A KEGG organism pathway
Organism: Methylocapsa sp. D3K7 (Prokaryotes > Bacteria > Alphaproteobacteria > Methylocapsa)
Derived from the reference map by orthology, which does not show that the pathway is active here.

## Reaction sequence 1
1) beta-D-Glucose 6-phosphate => D-Glucono-1,5-lactone 6-phosphate. beta-D-Glucose 6-phosphate + NADP+ <=> D-Glucono-1,5-lactone 6-phosphate + NADPH + H+ (R02736, EC 1.1.1.363, 1.1.1.49). Catalysed by glucose-6-phosphate 1-dehydrogenase: zwf (QEV83_00400), zwf (QEV83_05545), zwf (QEV83_09890). Alternatively: beta-D-Glucose 6-phosphate + NAD+ <=> D-Glucono-1,5-lactone 6-phosphate + NADH + H+ (R10907, EC 1.1.1.363). Catalysed by glucose-6-phosphate 1-dehydrogenase: zwf.
2) D-Glucono-1,5-lactone 6-phosphate => 6-Phospho-D-gluconate. D-Glucono-1,5-lactone 6-phosphate + H2O <=> 6-Phospho-D-gluconate (R02035, EC 3.1.1.31). Catalysed by 6-phosphogluconolactonase: pgl (QEV83_07480).
3) 6-Phospho-D-gluconate => D-Ribulose 5-phosphate. 6-Phospho-D-gluconate + NADP+ <=> D-Ribulose 5-phosphate + CO2 + NADPH + H+ (R01528, EC 1.1.1.44). Catalysed by 6-phosphogluconate dehydrogenase: gnd (QEV83_05550), gnd (QEV83_07485). Alternatively: 6-Phospho-D-gluconate + NAD+ <=> D-Ribulose 5-phosphate + CO2 + NADH + H+ (R10221, EC 1.1.1.343). Catalysed by 6-phosphogluconate dehydrogenase: gnd.
4) D-Ribulose 5-phosphate <=> D-Xylulose 5-phosphate (R01529, EC 5.1.3.1). Catalysed by ribulose-phosphate 3-epimerase: rpe (QEV83_05275).
5) From the product of step 3: D-Ribulose 5-phosphate <=> D-Ribose 5-phosphate. D-Ribose 5-phosphate <=> D-Ribulose 5-phosphate (R01056, EC 5.3.1.6). Catalysed by ribose 5-phosphate isomerase A: rpiA (QEV83_11825).
6) D-Ribose 5-phosphate + D-Xylulose 5-phosphate <=> Sedoheptulose 7-phosphate + D-Glyceraldehyde 3-phosphate. Sedoheptulose 7-phosphate + D-Glyceraldehyde 3-phosphate <=> D-Ribose 5-phosphate + D-Xylulose 5-phosphate (R01641, EC 2.2.1.1). Catalysed by transketolase: tkt (QEV83_09570).
7) Sedoheptulose 7-phosphate + D-Glyceraldehyde 3-phosphate <=> D-Erythrose 4-phosphate + D-Fructose 6-phosphate (R08575, EC 2.2.1.2). Catalysed by transaldolase: tal (QEV83_15175).
8) D-Erythrose 4-phosphate + D-Xylulose 5-phosphate <=> D-Fructose 6-phosphate + D-Glyceraldehyde 3-phosphate. D-Fructose 6-phosphate + D-Glyceraldehyde 3-phosphate <=> D-Erythrose 4-phosphate + D-Xylulose 5-phosphate (R01067, EC 2.2.1.1). Catalysed by transketolase: tkt.
9) D-Fructose 6-phosphate <=> alpha-D-Glucose 6-phosphate. alpha-D-Glucose 6-phosphate <=> D-Fructose 6-phosphate (R13199, EC 5.3.1.9). Catalysed by glucose-6-phosphate isomerase: pgi (QEV83_09895).
10) alpha-D-Glucose 6-phosphate <=> beta-D-Glucose 6-phosphate (R02739, EC 5.3.1.9). Catalysed by glucose-6-phosphate isomerase: pgi.

## Reaction sequence 2
1) Glycine => L-Serine. 5,10-Methylenetetrahydrofolate + Glycine + H2O <=> Tetrahydrofolate + L-Serine (R00945, EC 2.1.2.1). Catalysed by glycine hydroxymethyltransferase: glyA (QEV83_00070).
2) L-Serine => Hydroxypyruvate. L-Serine + Glyoxylate <=> Hydroxypyruvate + Glycine (R00588, EC 2.6.1.45). Catalysed by alanine-glyoxylate transaminase / serine-glyoxylate transaminase / serine-pyruvate transaminase: QEV83_04565.
3) Hydroxypyruvate => D-Glycerate. D-Glycerate + NAD+ <=> Hydroxypyruvate + NADH + H+ (R01388, EC 1.1.1.29). Catalysed by glycerate dehydrogenase: QEV83_04570.
4) D-Glycerate => 2-Phospho-D-glycerate. D-Glycerate + ATP <=> 2-Phospho-D-glycerate + ADP (R08572, EC 2.7.1.165). Catalysed by glycerate 2-kinase: QEV83_04560.
5) 2-Phospho-D-glycerate <=> Phosphoenolpyruvate. 2-Phospho-D-glycerate <=> Phosphoenolpyruvate + H2O (R00658, EC 4.2.1.11). Catalysed by enolase 1/2/3: eno (QEV83_19400).
6) Phosphoenolpyruvate => Oxaloacetate. Orthophosphate + Oxaloacetate <=> H2O + Phosphoenolpyruvate + CO2 (R00345, EC 4.1.1.31). Catalysed by phosphoenolpyruvate carboxylase: ppc (QEV83_00365), QEV83_04545.
7) Oxaloacetate <=> (S)-Malate. (S)-Malate + NAD+ <=> Oxaloacetate + NADH + H+ (R00342, EC 1.1.1.37). Catalysed by malate dehydrogenase: mdh (QEV83_10045).
8) (S)-Malate => L-Malyl-CoA. ATP + (S)-Malate + CoA <=> ADP + Orthophosphate + L-Malyl-CoA (R01256, EC 6.2.1.9). Catalysed by malate-CoA ligase subunit alpha: sucD (QEV83_04550); malate-CoA ligase subunit beta: QEV83_04555.
9) L-Malyl-CoA <=> Glyoxylate. L-Malyl-CoA <=> Acetyl-CoA + Glyoxylate (R00473, EC 4.1.3.24). Catalysed by malyl-CoA/(S)-citramalyl-CoA lyase: QEV83_04540.
10) Glyoxylate => Glycine. Reaction R00588 (QEV83_04565), as in step 2 of reaction sequence 2.

## Reaction sequence 3
1) Acetyl-CoA + Oxaloacetate <=> Citrate. Citrate + CoA <=> Acetyl-CoA + H2O + Oxaloacetate (R00351, EC 2.3.3.1). Catalysed by citrate synthase: gltA (QEV83_11985).
2) Citrate => Isocitrate. Citrate <=> cis-Aconitate + H2O (R01325, EC 4.2.1.3). Catalysed by aconitate hydratase: acnA (QEV83_14025). Then: Isocitrate <=> cis-Aconitate + H2O (R01900, EC 4.2.1.3). Catalysed by aconitate hydratase: acnA. Alternatively: Citrate <=> Isocitrate (R01324, EC 4.2.1.3). Catalysed by aconitate hydratase: acnA.
3) Isocitrate => 2-Oxoglutarate. Isocitrate + NADP+ <=> Oxalosuccinate + NADPH + H+ (R01899, EC 1.1.1.42). Catalysed by isocitrate dehydrogenase: QEV83_17600. Then: Oxalosuccinate <=> 2-Oxoglutarate + CO2 (R00268, EC 1.1.1.42). Catalysed by isocitrate dehydrogenase: QEV83_17600. Alternatively: Isocitrate + NADP+ <=> 2-Oxoglutarate + CO2 + NADPH + H+ (R00267, EC 1.1.1.42). Catalysed by isocitrate dehydrogenase: QEV83_17600.
4) 2-Oxoglutarate + Enzyme N6-(lipoyl)lysine => [Dihydrolipoyllysine-residue succinyltransferase] S-succinyldihydrolipoyllysine. 2-Oxoglutarate + Thiamin diphosphate <=> 3-Carboxy-1-hydroxypropyl-ThPP + CO2 (R00621, EC 1.2.4.2). Catalysed by 2-oxoglutarate dehydrogenase E1 component: QEV83_10060. Then: 3-Carboxy-1-hydroxypropyl-ThPP + Enzyme N6-(lipoyl)lysine <=> [Dihydrolipoyllysine-residue succinyltransferase] S-succinyldihydrolipoyllysine + Thiamin diphosphate (R03316, EC 1.2.4.2). Catalysed by 2-oxoglutarate dehydrogenase E1 component: QEV83_10060. Alternatively: 2-Oxoglutarate + Enzyme N6-(lipoyl)lysine <=> [Dihydrolipoyllysine-residue succinyltransferase] S-succinyldihydrolipoyllysine + CO2 (R01700, EC 1.2.4.2). Catalysed by 2-oxoglutarate dehydrogenase E1 component: QEV83_10060.
5) [Dihydrolipoyllysine-residue succinyltransferase] S-succinyldihydrolipoyllysine => Succinyl-CoA + Enzyme N6-(dihydrolipoyl)lysine. Succinyl-CoA + Enzyme N6-(dihydrolipoyl)lysine <=> CoA + [Dihydrolipoyllysine-residue succinyltransferase] S-succinyldihydrolipoyllysine (R02570, EC 2.3.1.61). Catalysed by 2-oxoglutarate dehydrogenase E2 component (dihydrolipoamide succinyltransferase): odhB (QEV83_10065).
6) Enzyme N6-(dihydrolipoyl)lysine => Enzyme N6-(lipoyl)lysine. Enzyme N6-(dihydrolipoyl)lysine + NAD+ <=> Enzyme N6-(lipoyl)lysine + NADH + H+ (R07618, EC 1.8.1.4). Catalysed by dihydrolipoyl dehydrogenase: lpdA (QEV83_02320), lpdA (QEV83_10080).
7) Succinyl-CoA <=> Succinate. ATP + Succinate + CoA <=> ADP + Orthophosphate + Succinyl-CoA (R00405, EC 6.2.1.5). Catalysed by succinyl-CoA synthetase alpha subunit: sucD (QEV83_10055); succinyl-CoA synthetase beta subunit: sucC (QEV83_10050).
8) Succinate <=> Fumarate. Quinone + Succinate <=> Hydroquinone + Fumarate (R02164, EC 1.3.5.1). Catalysed by succinate dehydrogenase flavoprotein subunit: sdhA (QEV83_03550); succinate dehydrogenase iron-sulfur subunit: QEV83_03545; succinate dehydrogenase cytochrome b subunit: sdhC (QEV83_03560); succinate dehydrogenase membrane anchor subunit: sdhD (QEV83_03555).
9) Fumarate <=> (S)-Malate. (S)-Malate <=> Fumarate + H2O (R01082, EC 4.2.1.2). Catalysed by fumarate hydratase, class I: QEV83_11610; fumarate hydratase, class II: fumC (QEV83_15325).
10) (S)-Malate <=> Oxaloacetate. Reaction R00342 (mdh), as in step 7 of reaction sequence 2.

## Reaction sequence 4
1) Glycerone phosphate <=> D-Glyceraldehyde 3-phosphate. D-Glyceraldehyde 3-phosphate <=> Glycerone phosphate (R01015, EC 5.3.1.1). Catalysed by triosephosphate isomerase (TIM): tpiA (QEV83_14080).
2) D-Glyceraldehyde 3-phosphate <=> 3-Phospho-D-glyceroyl phosphate. D-Glyceraldehyde 3-phosphate + Orthophosphate + NAD+ <=> 3-Phospho-D-glyceroyl phosphate + NADH + H+ (R01061, EC 1.2.1.12). Catalysed by glyceraldehyde 3-phosphate dehydrogenase (phosphorylating): gap (QEV83_09575).
3) 3-Phospho-D-glyceroyl phosphate <=> 3-Phospho-D-glycerate. ATP + 3-Phospho-D-glycerate <=> ADP + 3-Phospho-D-glyceroyl phosphate (R01512, EC 2.7.2.3). Catalysed by phosphoglycerate kinase: QEV83_09580.
4) 3-Phospho-D-glycerate <=> 2-Phospho-D-glycerate. 2-Phospho-D-glycerate <=> 3-Phospho-D-glycerate (R01518, EC 5.4.2.11). Catalysed by 2,3-bisphosphoglycerate-dependent phosphoglycerate mutase: QEV83_07645.
5) 2-Phospho-D-glycerate <=> Phosphoenolpyruvate. Reaction R00658 (eno), as in step 5 of reaction sequence 2.
6) Phosphoenolpyruvate => Pyruvate. ATP + Pyruvate <=> ADP + Phosphoenolpyruvate (R00200, EC 2.7.1.40). Catalysed by pyruvate kinase: pyk (QEV83_02190).

## Reaction sequence 5 (genes listed for only part of it)
1) Acetyl-CoA + Oxaloacetate <=> Citrate. Reaction R00351 (gltA), as in step 1 of reaction sequence 3.
2) Citrate => cis-Aconitate. Reaction R01325 (acnA), as in step 2 of reaction sequence 3.
3) cis-Aconitate => Isocitrate. Reaction R01900 (acnA), as in step 2 of reaction sequence 3.
4) Isocitrate => Glyoxylate. Isocitrate <=> Succinate + Glyoxylate (R00479, EC 4.1.3.1). Catalysed by isocitrate/methylisocitrate lyase: QEV83_10105.
5) Acetyl-CoA + Glyoxylate => (S)-Malate. (S)-Malate + CoA <=> Acetyl-CoA + H2O + Glyoxylate (R00472, EC 2.3.3.9). Catalysed by malate synthase: QEV83_16755. Alternatively: Reaction R00473 (QEV83_04540), as in step 9 of reaction sequence 2. Then: L-Malyl-CoA + H2O <=> (S)-Malate + CoA (R10612). No gene is listed for this reaction.
6) (S)-Malate <=> Oxaloacetate. Reaction R00342 (mdh), as in step 7 of reaction sequence 2.

## Reaction sequence 6
1) beta-D-Glucose 6-phosphate => D-Glucono-1,5-lactone 6-phosphate. Reaction R02736 (zwf), as in step 1 of reaction sequence 1.
2) D-Glucono-1,5-lactone 6-phosphate => 6-Phospho-D-gluconate. Reaction R02035 (pgl), as in step 2 of reaction sequence 1.
3) 6-Phospho-D-gluconate => 2-Dehydro-3-deoxy-6-phospho-D-gluconate. 6-Phospho-D-gluconate <=> 2-Dehydro-3-deoxy-6-phospho-D-gluconate + H2O (R02036, EC 4.2.1.12). Catalysed by phosphogluconate dehydratase: edd (QEV83_00405).
4) 2-Dehydro-3-deoxy-6-phospho-D-gluconate <=> D-Glyceraldehyde 3-phosphate + Pyruvate (R05605, EC 4.1.2.14). Catalysed by 2-dehydro-3-deoxyphosphogluconate aldolase / (4S)-4-hydroxy-2-oxoglutarate aldolase: eda (QEV83_00410).

## Reaction sequence 7
1) Glycine + Lipoylprotein <=> [Protein]-S8-aminomethyldihydrolipoyllysine + CO2 (R03425, EC 1.4.4.2). Catalysed by glycine cleavage system P protein (glycine dehydrogenase) subunit 1: gcvPA (QEV83_00750); glycine cleavage system P protein (glycine dehydrogenase) subunit 2: gcvPB (QEV83_00755).
2) [Protein]-S8-aminomethyldihydrolipoyllysine + Tetrahydrofolate <=> Dihydrolipoylprotein + 5,10-Methylenetetrahydrofolate + Ammonia (R04125, EC 2.1.2.10). Catalysed by glycine cleavage system T protein (aminomethyltransferase): gcvT (QEV83_00740).
3) Dihydrolipoylprotein => Lipoylprotein. Dihydrolipoylprotein + NAD+ <=> Lipoylprotein + NADH + H+ (R03815, EC 1.8.1.4). Catalysed by dihydrolipoyl dehydrogenase: lpdA.
4) From the substrate of step 2: Glycine + Tetrahydrofolate => Ammonia + 5,10-Methylenetetrahydrofolate. Glycine + Tetrahydrofolate + NAD+ <=> 5,10-Methylenetetrahydrofolate + Ammonia + CO2 + NADH + H+ (R01221, EC 1.4.1.27). Catalysed by glycine cleavage system P protein (glycine dehydrogenase) subunit 1: gcvPA; glycine cleavage system P protein (glycine dehydrogenase) subunit 2: gcvPB; dihydrolipoyl dehydrogenase: lpdA; glycine cleavage system T protein (aminomethyltransferase): gcvT; glycine cleavage system H protein: gcvH (QEV83_00745).

## Reaction sequence 8
1) 3-Phospho-D-glycerate => 3-Phosphonooxypyruvate. 3-Phospho-D-glycerate + NAD+ <=> 3-Phosphonooxypyruvate + NADH + H+ (R01513, EC 1.1.1.95). Catalysed by D-3-phosphoglycerate dehydrogenase / 2-oxoglutarate reductase: serA (QEV83_06065).
2) 3-Phosphonooxypyruvate => O-Phospho-L-serine. O-Phospho-L-serine + 2-Oxoglutarate <=> 3-Phosphonooxypyruvate + L-Glutamate (R04173, EC 2.6.1.52). Catalysed by phosphoserine aminotransferase: QEV83_06060.
3) O-Phospho-L-serine => L-Serine. O-Phospho-L-serine + H2O <=> L-Serine + Orthophosphate (R00582, EC 3.1.3.3). Catalysed by phosphoserine phosphatase: serB (QEV83_13335).

## Reaction sequence 9
1) Propanoyl-CoA => (S)-Methylmalonyl-CoA. ATP + Propanoyl-CoA + HCO3- <=> ADP + Orthophosphate + (S)-Methylmalonyl-CoA (R01859, EC 6.4.1.3). Catalysed by propionyl-CoA carboxylase alpha subunit: QEV83_19210; propionyl-CoA carboxylase beta subunit: QEV83_19195.
2) (S)-Methylmalonyl-CoA => (R)-Methylmalonyl-CoA. (R)-Methylmalonyl-CoA <=> (S)-Methylmalonyl-CoA (R02765, EC 5.1.99.1). Catalysed by methylmalonyl-CoA/ethylmalonyl-CoA epimerase: mce (QEV83_05960).
3) (R)-Methylmalonyl-CoA <=> Succinyl-CoA (R00833, EC 5.4.99.2). Catalysed by methylmalonyl-CoA mutase: scpA (QEV83_13295), QEV83_13305.

## Reaction sequence 10
1) L-Serine => O-Acetyl-L-serine. L-Serine + Acetyl-CoA <=> O-Acetyl-L-serine + CoA (R00586, EC 2.3.1.30). Catalysed by serine O-acetyltransferase: QEV83_02025, cysE (QEV83_10705), cysE (QEV83_19080).
2) O-Acetyl-L-serine + Hydrogen sulfide => L-Cysteine. O-Acetyl-L-serine + Hydrogen sulfide <=> L-Cysteine + Acetate (R00897, EC 2.5.1.47). Catalysed by cysteine synthase: cysK (QEV83_07465), QEV83_13095.

## Reaction sequence 11
1) Acetyl-CoA <=> Acetyl phosphate. Acetyl-CoA + Orthophosphate <=> CoA + Acetyl phosphate (R00230, EC 2.3.1.8). Catalysed by phosphate acetyltransferase: QEV83_08310, QEV83_11020.
2) Acetyl phosphate <=> Acetate. ATP + Acetate <=> ADP + Acetyl phosphate (R00315, EC 2.7.2.1). Catalysed by acetate kinase: QEV83_08315, QEV83_11015.

## Reaction sequence 12
1) Methane => Methanol. Methane + Hydroquinone + Oxygen <=> Methanol + Quinone + H2O (R09518, EC 1.14.18.3). Catalysed by methane monooxygenase subunit A: amoA (QEV83_09615); methane/ammonia monooxygenase subunit B: amoB (QEV83_09610); methane/ammonia monooxygenase subunit C: amoC (QEV83_01610), amoC (QEV83_03090), amoC (QEV83_05850), amoC (QEV83_09620).
2) Methanol => Formaldehyde. Methanol + 2 Ferricytochrome cL <=> Formaldehyde + 2 Ferrocytochrome cL + 2 H+ (R01146, EC 1.1.2.7). Catalysed by methanol dehydrogenase (cytochrome c) subunit 1: QEV83_08155; methanol dehydrogenase (cytochrome c) subunit 2: QEV83_08170.

## Reaction sequence 13
1) (S)-Malate <=> Pyruvate + CO2. (S)-Malate + NADP+ <=> Pyruvate + CO2 + NADPH + H+ (R00216, EC 1.1.1.40). Catalysed by malate dehydrogenase (oxaloacetate-decarboxylating)(NADP+): QEV83_15750.
2) Pyruvate => Phosphoenolpyruvate. ATP + Pyruvate + Orthophosphate <=> AMP + Phosphoenolpyruvate + Diphosphate (R00206, EC 2.7.9.1). Catalysed by pyruvate, orthophosphate dikinase: ppdK (QEV83_04775).

## Reaction sequence 14 (genes listed for only part of it)
1) CO2 + D-Ribulose 1,5-bisphosphate => 3-Phospho-D-glycerate. Reaction R00024. No gene is listed for this step.
2) 3-Phospho-D-glycerate <=> 3-Phospho-D-glyceroyl phosphate. Reaction R01512 (QEV83_09580), as in step 3 of reaction sequence 4.
3) 3-Phospho-D-glyceroyl phosphate <=> D-Glyceraldehyde 3-phosphate. Reaction R01061 (gap), as in step 2 of reaction sequence 4.
4) D-Glyceraldehyde 3-phosphate <=> Glycerone phosphate. Reaction R01015 (tpiA), as in step 1 of reaction sequence 4.
5) D-Glyceraldehyde 3-phosphate + Glycerone phosphate <=> D-Fructose 1,6-bisphosphate. D-Fructose 1,6-bisphosphate <=> Glycerone phosphate + D-Glyceraldehyde 3-phosphate (R01068, EC 4.1.2.13). Catalysed by fructose-bisphosphate aldolase, class II: fba (QEV83_05280).
6) D-Fructose 1,6-bisphosphate => D-Fructose 6-phosphate. D-Fructose 1,6-bisphosphate + H2O <=> D-Fructose 6-phosphate + Orthophosphate (R00762, EC 3.1.3.11). Catalysed by fructose-1,6-bisphosphatase I: QEV83_05290.
7) D-Fructose 6-phosphate + D-Glyceraldehyde 3-phosphate <=> D-Erythrose 4-phosphate + D-Xylulose 5-phosphate. Reaction R01067 (tkt), as in step 8 of reaction sequence 1.
8) D-Erythrose 4-phosphate + Glycerone phosphate => Sedoheptulose 1,7-bisphosphate. Sedoheptulose 1,7-bisphosphate <=> Glycerone phosphate + D-Erythrose 4-phosphate (R01829, EC 4.1.2.13). Catalysed by fructose-bisphosphate aldolase, class II: fba.
9) From the product of step 7: D-Erythrose 4-phosphate + D-Fructose 6-phosphate <=> Sedoheptulose 7-phosphate + D-Glyceraldehyde 3-phosphate. Reaction R08575 (tal), as in step 7 of reaction sequence 1.
10) From the product of step 8: Sedoheptulose 1,7-bisphosphate => Sedoheptulose 7-phosphate. Reaction R01845. No gene is listed for this step.
11) Sedoheptulose 7-phosphate + D-Glyceraldehyde 3-phosphate <=> D-Ribose 5-phosphate + D-Xylulose 5-phosphate. Reaction R01641 (tkt), as in step 6 of reaction sequence 1.
12) D-Ribose 5-phosphate <=> D-Ribulose 5-phosphate. Reaction R01056 (rpiA), as in step 5 of reaction sequence 1.
13) From the product of step 11: D-Xylulose 5-phosphate <=> D-Ribulose 5-phosphate. Reaction R01529 (rpe), as in step 4 of reaction sequence 1.
14) D-Ribulose 5-phosphate => D-Ribulose 1,5-bisphosphate. ATP + D-Ribulose 5-phosphate <=> ADP + D-Ribulose 1,5-bisphosphate (R01523, EC 2.7.1.19). Catalysed by phosphoribulokinase: QEV83_05285.

## Reaction sequence 15 (genes listed for only part of it)
1) alpha-D-Glucose => alpha-D-Glucose 6-phosphate. ATP + alpha-D-Glucose <=> ADP + alpha-D-Glucose 6-phosphate (R01786, EC 2.7.1.2). Catalysed by glucokinase: QEV83_11615. Alternatively: Polyphosphate + alpha-D-Glucose <=> Polyphosphate + alpha-D-Glucose 6-phosphate (R02189, EC 2.7.1.63). Catalysed by polyphosphate glucokinase: QEV83_05560.
2) alpha-D-Glucose 6-phosphate <=> D-Fructose 6-phosphate. Reaction R13199 (pgi), as in step 9 of reaction sequence 1.
3) D-Fructose 6-phosphate => D-Fructose 1,6-bisphosphate. Reaction R00756 or R05805. No gene is listed for this step.
4) D-Fructose 1,6-bisphosphate <=> Glycerone phosphate + D-Glyceraldehyde 3-phosphate. Reaction R01068 (fba), as in step 5 of reaction sequence 14.
5) Glycerone phosphate <=> D-Glyceraldehyde 3-phosphate. Reaction R01015 (tpiA), as in step 1 of reaction sequence 4.
6) D-Glyceraldehyde 3-phosphate <=> 3-Phospho-D-glyceroyl phosphate. Reaction R01061 (gap), as in step 2 of reaction sequence 4.
7) 3-Phospho-D-glyceroyl phosphate <=> 3-Phospho-D-glycerate. Reaction R01512 (QEV83_09580), as in step 3 of reaction sequence 4.
8) 3-Phospho-D-glycerate <=> 2-Phospho-D-glycerate. Reaction R01518 (QEV83_07645), as in step 4 of reaction sequence 4.
9) 2-Phospho-D-glycerate <=> Phosphoenolpyruvate. Reaction R00658 (eno), as in step 5 of reaction sequence 2.
10) Phosphoenolpyruvate => Pyruvate. Reaction R00200 (pyk), as in step 6 of reaction sequence 4.

## Reaction sequence 16 (genes listed for only part of it)
1) Acetyl-CoA <=> Acetoacetyl-CoA. 2 Acetyl-CoA <=> CoA + Acetoacetyl-CoA (R00238, EC 2.3.1.9). Catalysed by acetyl-CoA C-acetyltransferase: QEV83_07640, QEV83_14750, QEV83_17270.
2) Acetoacetyl-CoA <=> (R)-3-Hydroxybutanoyl-CoA. (R)-3-Hydroxybutanoyl-CoA + NADP+ <=> Acetoacetyl-CoA + NADPH + H+ (R01977, EC 1.1.1.36). Catalysed by acetoacetyl-CoA reductase: phbB (QEV83_08700), phbB (QEV83_11040), phbB (QEV83_14745).
3) (R)-3-Hydroxybutanoyl-CoA <=> Crotonoyl-CoA. Reaction R03027. No gene is listed for this step.
4) Crotonoyl-CoA => (2S)-Ethylmalonyl-CoA. Reaction R09291. No gene is listed for this step.
5) (2S)-Ethylmalonyl-CoA <=> (2R)-Ethylmalonyl-CoA (R09979, EC 5.1.99.1). Catalysed by methylmalonyl-CoA/ethylmalonyl-CoA epimerase: mce.
6) (2R)-Ethylmalonyl-CoA => (2S)-Methylsuccinyl-CoA. Reaction R09292. No gene is listed for this step.
7) (2S)-Methylsuccinyl-CoA => 2-Methylfumaryl-CoA. Reaction R09293. No gene is listed for this step.
8) 2-Methylfumaryl-CoA <=> L-erythro-3-Methylmalyl-CoA. Reaction R05076. No gene is listed for this step.
9) L-erythro-3-Methylmalyl-CoA <=> Propanoyl-CoA + Glyoxylate. Propanoyl-CoA + Glyoxylate <=> L-erythro-3-Methylmalyl-CoA (R00934, EC 4.1.3.24). Catalysed by malyl-CoA/(S)-citramalyl-CoA lyase: QEV83_04540.
10) Glyoxylate <=> L-Malyl-CoA. Reaction R00473 (QEV83_04540), as in step 9 of reaction sequence 2.
11) L-Malyl-CoA => (S)-Malate. Reaction R10612. No gene is listed for this step.
12) From the product of step 9: Propanoyl-CoA => (S)-Methylmalonyl-CoA. Reaction R01859 (QEV83_19210, QEV83_19195), as in step 1 of reaction sequence 9.
13) (S)-Methylmalonyl-CoA => (R)-Methylmalonyl-CoA. Reaction R02765 (mce), as in step 2 of reaction sequence 9.
14) (R)-Methylmalonyl-CoA => Succinyl-CoA. Reaction R00833 (scpA, QEV83_13305), as in step 3 of reaction sequence 9.

## Further reactions
Acetyl-CoA => Malonyl-CoA. ATP + Acetyl-CoA + HCO3- <=> ADP + Orthophosphate + Malonyl-CoA (R00742, EC 6.4.1.2). Catalysed by acetyl-CoA carboxylase, biotin carboxylase subunit: accC (QEV83_19350); acetyl-CoA carboxylase carboxyl transferase subunit alpha: QEV83_15605; acetyl-CoA carboxylase carboxyl transferase subunit beta: accD (QEV83_16765); acetyl-CoA carboxylase biotin carboxyl carrier protein: QEV83_19345.
3-Hydroxypropionyl-CoA => Propenoyl-CoA. 3-Hydroxypropionyl-CoA <=> Propenoyl-CoA + H2O (R03045, EC 4.2.1.17). Catalysed by 3-hydroxyacyl-CoA dehydrogenase / enoyl-CoA hydratase / 3-hydroxybutyryl-CoA epimerase: QEV83_17260; 3-hydroxyacyl-CoA dehydrogenase / enoyl-CoA hydratase / 3-hydroxybutyryl-CoA epimerase / enoyl-CoA isomerase: fadB (QEV83_07705).
(3S)-Citramalyl-CoA <=> Acetyl-CoA + Pyruvate (R00237, EC 4.1.3.25). Catalysed by malyl-CoA/(S)-citramalyl-CoA lyase: QEV83_04540.
Crotonoyl-CoA <=> (S)-3-Hydroxybutanoyl-CoA. (S)-3-Hydroxybutanoyl-CoA <=> Crotonoyl-CoA + H2O (R03026, EC 4.2.1.150, 4.2.1.17). Catalysed by short-chain-enoyl-CoA hydratase: QEV83_01085; 3-hydroxyacyl-CoA dehydrogenase / enoyl-CoA hydratase / 3-hydroxybutyryl-CoA epimerase: QEV83_17260; 3-hydroxyacyl-CoA dehydrogenase / enoyl-CoA hydratase / 3-hydroxybutyryl-CoA epimerase / enoyl-CoA isomerase: fadB.
(S)-3-Hydroxybutanoyl-CoA <=> Acetoacetyl-CoA. (S)-3-Hydroxybutanoyl-CoA + NAD+ <=> Acetoacetyl-CoA + NADH + H+ (R01975, EC 1.1.1.35). Catalysed by 3-hydroxyacyl-CoA dehydrogenase / enoyl-CoA hydratase / 3-hydroxybutyryl-CoA epimerase: QEV83_17260; 3-hydroxyacyl-CoA dehydrogenase / enoyl-CoA hydratase / 3-hydroxybutyryl-CoA epimerase / enoyl-CoA isomerase: fadB.
Pyruvate => Oxaloacetate. ATP + Pyruvate + HCO3- <=> ADP + Orthophosphate + Oxaloacetate (R00344, EC 6.4.1.1). Catalysed by pyruvate carboxylase: pyc (QEV83_06270).
Hydrogen peroxide => Oxygen. 2 Hydrogen peroxide <=> Oxygen + 2 H2O (R00009, EC 1.11.1.6). Catalysed by catalase: QEV83_02995, QEV83_06375.
Glyoxylate + L-Glutamate => 2-Oxoglutarate + Glycine. Glycine + 2-Oxoglutarate <=> Glyoxylate + L-Glutamate (R00372, EC 2.6.1.44). Catalysed by alanine-glyoxylate transaminase / serine-glyoxylate transaminase / serine-pyruvate transaminase: QEV83_04565.
Glyoxylate => Glycine. L-Alanine + Glyoxylate <=> Pyruvate + Glycine (R00369, EC 2.6.1.44). Catalysed by alanine-glyoxylate transaminase / serine-glyoxylate transaminase / serine-pyruvate transaminase: QEV83_04565.
CO2 <=> Formylmethanofuran. Formylmethanofuran + 2 Oxidized ferredoxin + H2O <=> Methanofuran + 2 Reduced ferredoxin + CO2 + 2 H+ (R03015, EC 1.2.7.12). Catalysed by formylmethanofuran dehydrogenase subunit A: QEV83_11695; formylmethanofuran dehydrogenase subunit B: QEV83_11700; formylmethanofuran dehydrogenase subunit C: QEV83_11685.
Formylmethanofuran => 5-Formyl-5,6,7,8-tetrahydromethanopterin. Formylmethanofuran + 5,6,7,8-Tetrahydromethanopterin <=> Methanofuran + 5-Formyl-5,6,7,8-tetrahydromethanopterin (R03390, EC 2.3.1.101). Catalysed by formylmethanofuran--tetrahydromethanopterin N-formyltransferase: fhcD (QEV83_11690).
5-Formyl-5,6,7,8-tetrahydromethanopterin <=> 5,10-Methenyltetrahydromethanopterin. 5,10-Methenyltetrahydromethanopterin + H2O <=> 5-Formyl-5,6,7,8-tetrahydromethanopterin + H+ (R03464, EC 3.5.4.27). Catalysed by methenyltetrahydromethanopterin cyclohydrolase: mch (QEV83_11770).
Acetate => Acetyl-CoA. ATP + Acetate + CoA <=> AMP + Diphosphate + Acetyl-CoA (R00235, EC 6.2.1.1). Catalysed by acetyl-CoA synthetase: acs (QEV83_12980).
Formate + Tetrahydrofolate => 10-Formyltetrahydrofolate. Tetrahydrofolate + Formate + ATP <=> ADP + Orthophosphate + 10-Formyltetrahydrofolate (R00943, EC 6.3.4.3). Catalysed by formate--tetrahydrofolate ligase: QEV83_04575.
10-Formyltetrahydrofolate => 5,10-Methenyltetrahydrofolate. 5,10-Methenyltetrahydrofolate + H2O <=> 10-Formyltetrahydrofolate + H+ (R01655, EC 3.5.4.9). Catalysed by methylenetetrahydrofolate dehydrogenase (NADP+) / methenyltetrahydrofolate cyclohydrolase: folD (QEV83_17990); methenyltetrahydrofolate cyclohydrolase: QEV83_17985.
5,10-Methenyltetrahydrofolate => 5,10-Methylenetetrahydrofolate. 5,10-Methylenetetrahydrofolate + NADP+ <=> 5,10-Methenyltetrahydrofolate + NADPH (R01220, EC 1.5.1.5). Catalysed by methylenetetrahydrofolate dehydrogenase (NADP+) / methenyltetrahydrofolate cyclohydrolase: folD.
5,10-Methylenetetrahydrofolate => 5-Methyltetrahydrofolate. 5-Methyltetrahydrofolate + NAD+ <=> 5,10-Methylenetetrahydrofolate + NADH + H+ (R07168, EC 1.5.1.54). Catalysed by methylenetetrahydrofolate reductase (NADH): metF (QEV83_18055).
Oxaloacetate => Phosphoenolpyruvate. ATP + Oxaloacetate <=> ADP + Phosphoenolpyruvate + CO2 (R00341, EC 4.1.1.49). Catalysed by phosphoenolpyruvate carboxykinase (ATP): QEV83_12940.
D-Ribose 5-phosphate <=> 5-Phospho-alpha-D-ribose 1-diphosphate. ATP + D-Ribose 5-phosphate <=> AMP + 5-Phospho-alpha-D-ribose 1-diphosphate (R01049, EC 2.7.6.1). Catalysed by ribose-phosphate pyrophosphokinase: QEV83_17590.
(Z)-But-2-ene-1,2,3-tricarboxylate <=> (2S,3R)-3-Hydroxybutane-1,2,3-tricarboxylate. (2S,3R)-3-Hydroxybutane-1,2,3-tricarboxylate <=> (Z)-But-2-ene-1,2,3-tricarboxylate + H2O (R04425, EC 4.2.1.99). Catalysed by aconitate hydratase A / 2-methylisocitrate dehydratase: acnA.
Pyruvate => Acetyl-CoA. Pyruvate + CoA + NAD+ <=> Acetyl-CoA + CO2 + NADH + H+ (R00209, EC 1.2.1.104). Catalysed by pyruvate dehydrogenase E1 component subunit alpha: pdhA (QEV83_02335); pyruvate dehydrogenase E1 component subunit beta: QEV83_02330; dihydrolipoyl dehydrogenase: lpdA; pyruvate dehydrogenase E2 component (dihydrolipoyllysine-residue acetyltransferase): QEV83_02325.
(S)-3-Hydroxybutanoyl-CoA <=> Acetoacetyl-CoA. (S)-3-Hydroxybutanoyl-CoA + NADP+ <=> Acetoacetyl-CoA + NADPH + H+ (R01976, EC 1.1.1.157). Catalysed by 3-hydroxybutyryl-CoA dehydrogenase: QEV83_13625.
2-Oxoglutarate => Succinyl-CoA. 2-Oxoglutarate + CoA + NAD+ <=> Succinyl-CoA + CO2 + NADH + H+ (R08549, EC 1.2.1.105). Catalysed by 2-oxoglutarate dehydrogenase E1 component: QEV83_10060; dihydrolipoyl dehydrogenase: lpdA; 2-oxoglutarate dehydrogenase E2 component (dihydrolipoamide succinyltransferase): odhB.
alpha-D-Glucose 6-phosphate <=> beta-D-Fructose 6-phosphate (R02740, EC 5.3.1.9). Catalysed by glucose-6-phosphate isomerase: pgi.
Formylmethanofuran => Formate. Formylmethanofuran + H2O <=> Formate + Methanofuran (R08060, EC 1.2.7.12). Catalysed by formylmethanofuran dehydrogenase subunit A: QEV83_11695; formylmethanofuran dehydrogenase subunit B: QEV83_11700; formylmethanofuran dehydrogenase subunit C: QEV83_11685.
Formate => CO2. Formate + NAD+ <=> H+ + CO2 + NADH (R00519, EC 1.17.1.9). Catalysed by formate dehydrogenase: QEV83_12505; formate dehydrogenase major subunit: fdhF (QEV83_05635); formate dehydrogenase iron-sulfur subunit: QEV83_05640; formate dehydrogenase subunit delta: QEV83_05625; formate dehydrogenase subunit gamma: QEV83_05645.
5,10-Methylenetetrahydromethanopterin => 5,10-Methenyltetrahydromethanopterin. 5,10-Methylenetetrahydromethanopterin + NADP+ <=> 5,10-Methenyltetrahydromethanopterin + NADPH (R08059, EC 1.5.1.-). Catalysed by methylene-tetrahydromethanopterin dehydrogenase: QEV83_11780.
Formaldehyde => 5,10-Methylenetetrahydromethanopterin. 5,6,7,8-Tetrahydromethanopterin + Formaldehyde <=> 5,10-Methylenetetrahydromethanopterin + H2O (R08058, EC 4.2.1.147). Catalysed by 5,6,7,8-tetrahydromethanopterin hydro-lyase: QEV83_05270, fae (QEV83_06985), fae (QEV83_11755).

This pathway is Carbon metabolism - Methylocapsa sp. D3K7.
KEGG pathway medk01200
Class: Pathway map

Carbon metabolism is the most basic aspect of life. This map presents an overall view of central carbon metabolism, where the number of carbons is shown for each compound denoted by a circle, excluding a cofactor (CoA, CoM, THF, or THMPT) that is replaced by an asterisk. The map contains carbon utilization pathways of glycolysis (map00010), pentose phosphate pathway (map00030), and citrate cycle (map00020), and six known carbon fixation pathways (map00710 and map00720) as well as some pathways of methane metabolism (map00680). The six carbon fixation pathways are: (1) reductive pentose phosphate cycle (Calvin cycle) in plants and cyanobacteria that perform oxygenic photosynthesis, (2) reductive citrate cycle in photosynthetic green sulfur bacteria and some chemolithoautotrophs, (3) 3-hydroxypropionate bi-cycle in photosynthetic green nonsulfur bacteria, two variants of 4-hydroxybutyrate pathways in Crenarchaeota called (4) hydroxypropionate-hydroxybutyrate cycle and (5) dicarboxylate-hydroxybutyrate cycle, and (6) reductive acetyl-CoA pathway in methanogenic bacteria.

## Modules complete in this genome
Serine biosynthesis, glycerate-3P => serine (M00020)
Cysteine biosynthesis, serine => cysteine (M00021)
Formaldehyde assimilation, serine pathway (M00346)
Citrate cycle, first carbon oxidation, oxaloacetate => 2-oxoglutarate (M00010)
Citrate cycle, second carbon oxidation, 2-oxoglutarate => oxaloacetate (M00011)
Glyoxylate cycle (M00012)
Glycolysis, core module involving three-carbon compounds (M00002)
Pentose phosphate pathway (Pentose phosphate cycle) (M00004)
PRPP biosynthesis, ribose-5P => PRPP (M00005)
Pentose phosphate pathway, oxidative phase, glucose-6P => ribulose-5P (M00006)
Pentose phosphate pathway, non-oxidative phase, fructose-6P => ribose-5P (M00007)
Entner-Doudoroff pathway, glucose-6P => glyceraldehyde-3P + pyruvate (M00008)
Citrate cycle (TCA cycle, Krebs cycle) (M00009)
Propanoyl-CoA metabolism, propanoyl-CoA => succinyl-CoA (M00741)
Glycine cleavage system (M00621)
Phosphate acetyltransferase-acetate kinase pathway, acetyl-CoA => acetate (M00579)
Methane oxidation, methanotroph, methane => formaldehyde (M00174)
CAM (Crassulacean acid metabolism), dark (M00168)
Pyruvate oxidation, pyruvate => acetyl-CoA (M00307)
CAM (Crassulacean acid metabolism), light (M00169)
